One subsystem of BC (cumbof/muODE), a genome-scale metabolic model of an organism or community that the file does not name: 6 reactions and 3 genes.

1. CTP:alpha-D-glucose-1-phosphate cytidylyltransferase, EC 2.7.7.33
   Glucose-1-phosphate + CTP <-> PPi + CDP-glucose  (cytosol)
   Genes: CP022412_2_2569 or CP022412_2_3652

2. alpha-D-Glucose 1-phosphate 1,6-phosphomutase, EC 5.4.2.2
   Glucose-1-phosphate <-> D-glucose-6-phosphate  (cytosol)
   Genes: CP022412_2_3144

3. D-Ribose 1,5-phosphomutase, EC 5.4.2.2
   Ribose 1-phosphate <-> ribose-5-phosphate  (cytosol)
   Genes: CP022412_2_3144

4. alpha-D-Hexose 1-phosphate 1,6-phosphomutase, EC 5.4.2.2
   alpha-D-Hexose 1-phosphate <-> alpha-D-Hexose 6-phosphate  (cytosol)
   Genes: CP022412_2_3144

5. alpha-D-glucose 1,6-phosphomutase, EC 5.4.2.2
   Glucose-1-phosphate <-> beta-D-Glucose 6-phosphate  (cytosol)
   Genes: CP022412_2_3144

6. D-Ribose 1,5-phosphomutase, EC 5.4.2.2
   Ribose 1-phosphate <-> alpha-D-Ribose 5-phosphate  (cytosol)
   Genes: CP022412_2_3144

Genes: CP022412_2_2569, CP022412_2_3652, CP022412_2_3144

Subsystem: streptomycin biosynthesis